Peptide metabolism in Escherichia coli KTE65
Subsystem of AGORA2 Escherichia coli KTE65, a genome-scale metabolic model of Escherichia coli KTE65, version 2.01. It holds 18 reactions and 10 genes.

reaction | equation | compartment | EC | gene rule | PMID
Hydrolysis of L-alanyl-L-aspartate | L-alanyl-L-aspartate + Water <-> L-alanine + L-aspartate | cytosol | 3.4.11.23 | (WP_001018194.1 or A1U3_RS00175) or A1U3_RS01850 or A1U3_RS12225 or A1U3_RS20315 or A1U3_RS23680 or A1U3_RS20900 or (A1U3_RS11650 or WP_000133562.1) or (A1U3_RS01305 or A1U3_RS20900) | -
Hydrolysis of L-alanyl-L-glutamine | L-alanyl-L-glutamine + Water <-> L-alanine + L-glutamine | cytosol | 3.4.11.23 | (WP_001018194.1 or A1U3_RS00175) or A1U3_RS01850 or A1U3_RS12225 or A1U3_RS20315 or A1U3_RS23680 or A1U3_RS20900 or (A1U3_RS11650 or WP_000133562.1) or (A1U3_RS01305 or A1U3_RS20900) | -
Hydrolysis of L-alanyl-L-glutamate | L-alanyl-L-glutamate + Water <-> L-alanine + L-glutamate | cytosol | 3.4.11.23 | (A1U3_RS00175 or WP_001018194.1) or A1U3_RS01850 or A1U3_RS12225 or A1U3_RS20315 or A1U3_RS23680 or A1U3_RS20900 or (A1U3_RS11650 or WP_000133562.1) or (A1U3_RS20900 or A1U3_RS01305) | -
Hydrolysis of L-alanylglycine | L-alanylglycine + Water <-> L-alanine + Glycine | cytosol | 3.4.11.23 | (A1U3_RS00175 or WP_001018194.1) or A1U3_RS01850 or A1U3_RS12225 or A1U3_RS20315 or A1U3_RS23680 or A1U3_RS20900 or (A1U3_RS11650 or WP_000133562.1) or (A1U3_RS20900 or A1U3_RS01305) | -
Hydrolysis of L-alanyl-L-histidine | L-alanyl-L-histidine + Water <-> L-alanine + L-histidine | cytosol | 3.4.11.23 | (WP_001018194.1 or A1U3_RS00175) or A1U3_RS01850 or A1U3_RS12225 or A1U3_RS20315 or A1U3_RS23680 or A1U3_RS20900 or (A1U3_RS11650 or WP_000133562.1) or (A1U3_RS20900 or A1U3_RS01305) | -
Hydrolysis of L-alanyl-L-leucine | L-alanyl-L-leucine + Water <-> L-alanine + L-leucine | cytosol | 3.4.11.23 | (A1U3_RS00175 or WP_001018194.1) or A1U3_RS01850 or A1U3_RS12225 or A1U3_RS20315 or A1U3_RS23680 or A1U3_RS20900 or (A1U3_RS11650 or WP_000133562.1) or (A1U3_RS20900 or A1U3_RS01305) | -
Hydrolysis of L-alanyl-L-threonine | L-alanyl-L-threonine + Water <-> L-alanine + L-threonine | cytosol | 3.4.11.23 | (A1U3_RS00175 or WP_001018194.1) or A1U3_RS01850 or A1U3_RS12225 or A1U3_RS20315 or A1U3_RS23680 or A1U3_RS20900 or (A1U3_RS11650 or WP_000133562.1) or (A1U3_RS01305 or A1U3_RS20900) | -
Hydrolysis of L-methionyl-L-alanine | Water + L-methionyl-L-alanine <-> L-alanine + L-methionine | cytosol | 3.4.11.23 | (WP_001018194.1 or A1U3_RS00175) or A1U3_RS01850 or A1U3_RS12225 or A1U3_RS20315 or A1U3_RS23680 or A1U3_RS20900 or (WP_000133562.1 or A1U3_RS11650) or (A1U3_RS01305 or A1U3_RS20900) | -
Hydrolysis of Glycyl-L-methionine | Glycyl-L-methionine + Water <-> Glycine + L-methionine | cytosol | 3.4.11.23 | (WP_001018194.1 or A1U3_RS00175) or A1U3_RS01850 or A1U3_RS12225 or A1U3_RS20315 or A1U3_RS23680 or A1U3_RS20900 or (WP_000133562.1 or A1U3_RS11650) or (A1U3_RS01305 or A1U3_RS20900) | -
Hydrolysis of Glycyl-L-asparagine | Glycyl-L-asparagine + Water <-> L-asparagine + Glycine | cytosol | 3.4.11.23 | (WP_001018194.1 or A1U3_RS00175) or A1U3_RS01850 or A1U3_RS12225 or A1U3_RS20315 or A1U3_RS23680 or A1U3_RS20900 or (WP_000133562.1 or A1U3_RS11650) or (A1U3_RS01305 or A1U3_RS20900) | -
Hydrolysis of Glycyl-L-aspartate | Glycyl-L-aspartate + Water <-> L-aspartate + Glycine | cytosol | 3.4.11.23 | (WP_001018194.1 or A1U3_RS00175) or A1U3_RS01850 or A1U3_RS12225 or A1U3_RS20315 or A1U3_RS23680 or A1U3_RS20900 or (A1U3_RS11650 or WP_000133562.1) or (A1U3_RS20900 or A1U3_RS01305) | -
Hydrolysis of Glycyl-L-glutamine | Glycyl-L-glutamine + Water <-> L-glutamine + Glycine | cytosol | 3.4.11.23 | (A1U3_RS00175 or WP_001018194.1) or A1U3_RS01850 or A1U3_RS12225 or A1U3_RS20315 or A1U3_RS23680 or A1U3_RS20900 or (WP_000133562.1 or A1U3_RS11650) or (A1U3_RS01305 or A1U3_RS20900) | -
Hydrolysis of Glycyl-L-glutamate | Glycyl-L-glutamate + Water <-> L-glutamate + Glycine | cytosol | 3.4.11.23 | (WP_001018194.1 or A1U3_RS00175) or A1U3_RS01850 or A1U3_RS12225 or A1U3_RS20315 or A1U3_RS23680 or A1U3_RS20900 or (WP_000133562.1 or A1U3_RS11650) or (A1U3_RS01305 or A1U3_RS20900) | -
Hydrolysis of Glycylleucine | Glycylleucine + Water <-> Glycine + L-leucine | cytosol | 3.4.11.2 | (WP_001018194.1 or A1U3_RS00175) or A1U3_RS01850 or A1U3_RS12225 or A1U3_RS20315 or A1U3_RS23680 or A1U3_RS20900 or (A1U3_RS11650 or WP_000133562.1) or (A1U3_RS20900 or A1U3_RS01305) | -
Hydrolysis of Glycylphenylalanine | Glycylphenylalanine + Water <-> Glycine + L-phenylalanine | cytosol | 3.4.11.2 | (A1U3_RS00175 or WP_001018194.1) or A1U3_RS01850 or A1U3_RS12225 or A1U3_RS20315 or A1U3_RS23680 or A1U3_RS20900 or (WP_000133562.1 or A1U3_RS11650) or (A1U3_RS01305 or A1U3_RS20900) | -
Hydrolysis of Prolylglycine | Glycylproline + Water <-> Glycine + L-proline | cytosol | 3.4.13.18 | (WP_001018194.1 or A1U3_RS00175) or A1U3_RS01850 or A1U3_RS12225 or A1U3_RS20315 or A1U3_RS23680 or A1U3_RS20900 or (WP_000133562.1 or A1U3_RS11650) or (A1U3_RS01305 or A1U3_RS20900) | -
Hydrolysis of Glycyl-L-tyrosine | Glycyl-L-tyrosine + Water <-> Glycine + L-tyrosine | cytosol | 3.4.11.23 | (A1U3_RS00175 or WP_001018194.1) or A1U3_RS01850 or A1U3_RS12225 or A1U3_RS20315 or A1U3_RS23680 or A1U3_RS20900 or (A1U3_RS11650 or WP_000133562.1) or (A1U3_RS01305 or A1U3_RS20900) | -
Gly-Cys aminopeptidase | Gly-Cys + Water -> L-cysteine + Glycine | cytosol | - | (WP_001018194.1 or A1U3_RS00175) or A1U3_RS01850 or A1U3_RS12225 or A1U3_RS20315 or A1U3_RS23680 or A1U3_RS20900 or (WP_000133562.1 or A1U3_RS11650) or (A1U3_RS20900 or A1U3_RS01305) | -

Genes: WP_001018194.1, A1U3_RS00175, A1U3_RS01850, A1U3_RS12225, A1U3_RS20315, A1U3_RS23680, A1U3_RS20900, A1U3_RS11650, WP_000133562.1, A1U3_RS01305